KBase model GCF_001902315.1: Pyrimidine metabolism
Organism: Staphylococcus succinus
49 reactions and 32 genes.
The model file names no subsystems; reactions are grouped by the subsystem or pathway that their identifiers have in BiGG, VMH, KEGG or MetaCyc, so a group may be only a fragment of its pathway.

1. ATP:CMP phosphotransferase, EC 2.7.4.14, 2.7.4.25
   ATP + CMP + H+ <-> ADP + CDP  (cytosol)
   Genes: BK815_RS03240

2. 2'-Deoxycytidine diphosphate:oxidized-thioredoxin 2'-oxidoreductase, EC 1.17.4.1
   CDP + trdrd -> H2O + dCDP + trdox  (cytosol)
   Genes: BK815_RS06665 and BK815_RS06675 and BK815_RS06670

3. ATP:dCDP phosphotransferase, EC 2.7.4.6
   ATP + dCDP <-> ADP + dCTP  (cytosol)
   Genes: BK815_RS03280

4. dCTP:cytidine 5'-phosphotransferase, EC 2.7.1.48
   dCTP + Cytidine <-> CMP + H+ + dCDP  (cytosol)
   Genes: BK815_RS02325

5. ATP:dCMP phosphotransferase, EC 2.7.4.14, 2.7.4.25
   ATP + H+ + dCMP <-> ADP + dCDP  (cytosol)
   Genes: BK815_RS03240

6. dCTP:uridine 5'-phosphotransferase, EC 2.7.1.48
   Uridine + dCTP <-> H+ + UMP + dCDP  (cytosol)
   Genes: BK815_RS02325

7. dATP:uridine 5'-phosphotransferase, EC 2.7.1.48
   dATP + Uridine <-> H+ + UMP + dADP  (cytosol)
   Genes: BK815_RS02325

8. dTTP:uridine 5'-phosphotransferase, EC 2.7.1.48
   Uridine + TTP <-> H+ + UMP + dTDP  (cytosol)
   Genes: BK815_RS02325

9. UTP:uridine 5'-phosphotransferase, EC 2.7.1.48
   UTP + Uridine <-> UDP + H+ + UMP  (cytosol)
   Genes: BK815_RS02325

10. dGTP:uridine 5'-phosphotransferase, EC 2.7.1.48
   dGTP + Uridine <-> H+ + UMP + dGDP  (cytosol)
   Genes: BK815_RS02325

11. GTP:uridine 5'-phosphotransferase, EC 2.7.1.48
   GTP + Uridine <-> GDP + H+ + UMP  (cytosol)
   Genes: BK815_RS02325

12. ATP:uridine 5'-phosphotransferase, EC 2.7.1.48
   ATP + Uridine <-> ADP + H+ + UMP  (cytosol)
   Genes: BK815_RS02325

13. dUTP:uridine 5'-phosphotransferase, EC 2.7.1.48
   Uridine + dUTP <-> H+ + UMP + dUDP  (cytosol)
   Genes: BK815_RS02325

14. ITP:uridine 5'-phosphotransferase, EC 2.7.1.48
   ITP + Uridine <-> H+ + IDP + UMP  (cytosol)
   Genes: BK815_RS02325

15. ITP:cytidine 5'-phosphotransferase, EC 2.7.1.48
   ITP + Cytidine <-> CMP + H+ + IDP  (cytosol)
   Genes: BK815_RS03240

16. dUTP:cytidine 5'-phosphotransferase, EC 2.7.1.48
   dUTP + Cytidine <-> CMP + H+ + dUDP  (cytosol)
   Genes: BK815_RS02325

17. ATP:dUDP phosphotransferase, EC 2.7.4.6
   ATP + dUDP <-> ADP + dUTP  (cytosol)
   Genes: BK815_RS03280

18. dGTP:cytidine 5'-phosphotransferase, EC 2.7.1.48
   dGTP + Cytidine <-> CMP + H+ + dGDP  (cytosol)
   Genes: BK815_RS02325

19. dTTP:cytidine 5'-phosphotransferase, EC 2.7.1.48
   TTP + Cytidine <-> CMP + H+ + dTDP  (cytosol)
   Genes: BK815_RS02325

20. ATP:dTDP phosphotransferase, EC 2.7.4.6
   ATP + dTDP <-> ADP + TTP  (cytosol)
   Genes: BK815_RS03280

21. ATP:dTMP phosphotransferase, EC 2.7.4.12, 2.7.4.13, 2.7.4.9
   ATP + H+ + dTMP <-> ADP + dTDP  (cytosol)
   Genes: BK815_RS08120

22. dATP:cytidine 5'-phosphotransferase, EC 2.7.1.48
   dATP + Cytidine <-> CMP + H+ + dADP  (cytosol)
   Genes: BK815_RS02325

23. NADPH:oxidized-thioredoxin oxidoreductase, EC 1.6.4.5, 1.8.1.9
   NADPH + H+ + trdox <-> NADP + trdrd  (cytosol)
   Genes: BK815_RS06500 and BK815_RS12135 and BK815_RS03230

24. 2'-Deoxyuridine 5'-diphosphate:oxidized-thioredoxin 2'-oxidoreductase, EC 1.17.4.1
   UDP + trdrd -> H2O + dUDP + trdox  (cytosol)
   Genes: BK815_RS06665 and BK815_RS06675 and BK815_RS06670

25. ATP:CDP phosphotransferase, EC 2.7.4.6
   ATP + CDP <-> ADP + CTP  (cytosol)
   Genes: BK815_RS03280

26. UTP:ammonia ligase(ADP-forming), EC 6.3.4.2
   ATP + NH3 + UTP <-> ADP + Phosphate + CTP + 2 H+  (cytosol)
   Genes: BK815_RS00170

27. dCMP aminohydrolase, EC 3.5.4.12
   H2O + H+ + dCMP -> NH3 + dUMP  (cytosol)
   Genes: BK815_RS02415

28. ATP:deoxyuridine 5'-phosphotransferase, EC 2.7.1.21
   ATP + Deoxyuridine <-> ADP + H+ + dUMP  (cytosol)
   Genes: BK815_RS00205

29. 5,10-Methylenetetrahydrofolate:dUMP C-methyltransferase, EC 2.1.1.45
   5-10-Methylenetetrahydrofolate + dUMP -> dTMP + Dihydrofolate  (cytosol)
   Genes: BK815_RS03455

30. ATP:thymidine 5'-phosphotransferase, EC 2.7.1.21
   ATP + Thymidine <-> ADP + H+ + dTMP  (cytosol)
   Genes: BK815_RS00205

31. Orotidine-5'-phosphate:diphosphate phospho-alpha-D-ribosyl-transferase, EC 2.4.2.10
   PRPP + Orotate -> PPi + H+ + Orotidylic acid  (cytosol)
   Genes: BK815_RS04840

32. orotidine-5'-phosphate carboxy-lyase (UMP-forming), EC 4.1.1.23
   H+ + Orotidylic acid -> CO2 + UMP  (cytosol)
   Genes: BK815_RS04845

33. (S)-Dihydroorotate amidohydrolase, EC 3.5.2.3
   H2O + S-Dihydroorotate <-> H+ + N-Carbamoyl-L-aspartate  (cytosol)
   Genes: BK815_RS04860

34. GTP:cytidine 5'-phosphotransferase, EC 2.7.1.-, 2.7.1.48
   GTP + Cytidine <-> GDP + CMP + H+  (cytosol)
   Genes: BK815_RS02325

35. 2',3'-Cyclic CMP 3'-nucleotidohydrolase, EC 3.1.4.16
   H2O + 2',3'-Cyclic CMP -> H+ + 3'-CMP  (cytosol)
   Genes: BK815_RS05625

36. 2',3'-Cyclic UMP 3'-nucleotidohydrolase, EC 3.1.4.16
   H2O + 2',3'-Cyclic UMP -> H+ + 3'-UMP  (cytosol)
   Genes: BK815_RS05625

37. hydrogen-carbonate:L-glutamine amido-ligase (ADP-forming, carbamate-phosphorylating), EC 6.3.5.5
   H2O + 2 ATP + L-Glutamine + H2CO3 -> 2 ADP + Phosphate + L-Glutamate + 2 H+ + Carbamoylphosphate  (cytosol)
   Genes: BK815_RS04850 and BK815_RS04855

38. Carbamoyl-phosphate:L-aspartate carbamoyltransferase, EC 2.1.3.2
   L-Aspartate + Carbamoylphosphate -> Phosphate + H+ + N-Carbamoyl-L-aspartate  (cytosol)
   Genes: BK815_RS04865

39. ATP:cytidine 5'-phosphotransferase, EC 2.7.1.-, 2.7.1.213, 2.7.1.48
   ATP + Cytidine <-> ADP + CMP + H+  (cytosol)
   Genes: BK815_RS02325

40. Deoxycytidine aminohydrolase, EC 3.5.4.14, 3.5.4.5
   H2O + H+ + Deoxycytidine -> NH3 + Deoxyuridine  (cytosol)
   Genes: BK815_RS02510

41. deoxyuridine:orthophosphate 2-deoxy-D-ribosyltransferase, EC 2.4.2.1, 2.4.2.23, 2.4.2.3
   Phosphate + Deoxyuridine <-> Uracil + deoxyribose-1-phosphate  (cytosol)
   Genes: BK815_RS00110 or BK815_RS00120

42. uracil hydro-lyase (adding D-ribose 5-phosphate;pseudouridine-5'-phosphate-forming), EC 3.2.-.-, 4.2.1.70
   Uracil + ribose-5-phosphate -> H2O + Pseudouridine 5'-phosphate  (cytosol)
   Genes: (BK815_RS04455 and BK815_RS12900) or (BK815_RS03190 and BK815_RS01600 and BK815_RS04880 and BK815_RS05705)

43. UMP:diphosphate phospho-alpha-D-ribosyltransferase, EC 2.4.2.9
   Uracil + PRPP -> PPi + H+ + UMP  (cytosol)
   Genes: BK815_RS04875 and BK815_RS00240

44. Uridine:phosphate alpha-D-ribosyltransferase, EC 2.4.2.2, 2.4.2.3
   Phosphate + Uridine <-> Uracil + Ribose 1-phosphate  (cytosol)
   Genes: BK815_RS00120

45. Cytidine:orthophosphate alpha-D-ribosyltransferase, EC 2.4.2.2
   Phosphate + Cytidine <-> Cytosine + Ribose 1-phosphate  (cytosol)
   Genes: BK815_RS00120

46. Cytidine aminohydrolase, EC 3.5.4.5
   H2O + H+ + Cytidine <-> NH3 + Uridine  (cytosol)
   Genes: BK815_RS02510

47. ATP:UDP phosphotransferase, EC 2.7.4.6
   ATP + UDP <-> ADP + UTP  (cytosol)
   Genes: BK815_RS03280

48. UTP:L-glutamine amido-ligase (ADP-forming), EC 6.3.4.2
   H2O + ATP + L-Glutamine + UTP -> ADP + Phosphate + L-Glutamate + CTP + 2 H+  (cytosol)
   Genes: BK815_RS00170

49. UTP:cytidine 5'-phosphotransferase, EC 2.7.1.48
   UTP + Cytidine <-> UDP + CMP + H+  (cytosol)
   Genes: BK815_RS02325

Genes: BK815_RS03240, BK815_RS03280, BK815_RS02325, BK815_RS04845, BK815_RS02415, BK815_RS04840, BK815_RS04860, BK815_RS05625, BK815_RS00205, BK815_RS04455, BK815_RS12900, BK815_RS03190, BK815_RS01600, BK815_RS04880, BK815_RS05705, BK815_RS04875, BK815_RS00240, BK815_RS00170, BK815_RS04865, BK815_RS04850, BK815_RS04855, BK815_RS00120, BK815_RS02510, BK815_RS06665, BK815_RS06675, BK815_RS06670, BK815_RS00110, BK815_RS08120, BK815_RS06500, BK815_RS12135, BK815_RS03230, BK815_RS03455